A KEGG organism pathway
Organism: Klebsiella pneumoniae 34618 (Prokaryotes > Bacteria > Enterobacteria > Klebsiella)
Derived from the reference map by orthology, which does not show that the pathway is active here.

[Genes]
  LI86_25860: UDP-phosphate N-acetylglucosaminyl 1-phosphate transferase [K02851; EC 2.7.8.33, 2.7.8.35]

Name of this pathway: O-Antigen repeat unit biosynthesis - Klebsiella pneumoniae 34618
KEGG pathway kpnu00542
Class: Metabolism > Glycan biosynthesis and metabolism
